One subsystem of Lactobacillus parabuchneri strain FAM23279 (Tjmoutinho/Lactobacillus), a genome-scale metabolic model of Lentilactobacillus parabuchneri: 6 reactions and 7 genes.
The model file names no subsystems; reactions are grouped by the subsystem or pathway that their identifiers have in BiGG, VMH, KEGG or MetaCyc, so a group may be only a fragment of its pathway.

- ATP + Toxopyrimidine ⇌ ADP + H+ + 4-Amino-5-phosphomethyl-2-methylpyrimidine in the cytosol. ATP:4-amino-5-hydroxymethyl-2-methylpyrimidine 5-phosphotransferase (EC 2.7.1.49), encoded by 152331_._31_._peg_._1294 or 152331_._31_._peg_._426.
- ATP + H+ + 4-Amino-5-phosphomethyl-2-methylpyrimidine ⇌ ADP + 4-Amino-2-methyl-5-diphosphomethylpyrimidine in the cytosol. ATP:4-amino-2-methyl-5-phosphomethylpyrimidine phosphotransferase (EC 2.7.4.7), encoded by 152331_._31_._peg_._1294 or 152331_._31_._peg_._426.
- 4-Methyl-5--2-phosphoethyl-thiazole + 4-Amino-2-methyl-5-diphosphomethylpyrimidine ⇌ PPi + Thiamine phosphate in the cytosol. 2-methyl-4-amino-5-hydroxymethylpyrimidine-diphosphate:4-methyl-5-(2-phosphoethyl)-thiazole 2-methyl-4-aminopyridine-5-methenyltransferase (EC 2.5.1.3), encoded by 152331_._31_._peg_._1158 or 152331_._31_._peg_._425.
- ATP + H+ + Thiamine phosphate ⇌ ADP + TPP in the cytosol. ATP:thiamin-phosphate phosphotransferase (EC 2.7.4.16), encoded by 152331_._31_._peg_._2192.
- ATP + Thiamin ⇌ AMP + TPP + H+ in the cytosol. ATP:thiamine diphosphotransferase (EC 2.7.6.2), encoded by 152331_._31_._peg_._2130.
- ATP + 4-Methyl-5--2-hydroxyethyl-thiazole ⇌ ADP + H+ + 4-Methyl-5--2-phosphoethyl-thiazole in the cytosol. ATP:4-methyl-5-(2-hydroxyethyl)-thiazole 2-phosphotransferase (EC 2.7.1.50), encoded by 152331_._31_._peg_._427.

Subsystem: Thiamine metabolism